A KEGG organism pathway
Organism: Streptomyces sp. NEAU-S7GS2 (Prokaryotes > Bacteria > Actinomycetota > Kitasatosporales)
Genes are placed on KEGG's reference pathway by orthology. The organism may not use every step.
Only part of this genome's gene assignments is listed here.

Reactions:
L-Glutamate => gamma-L-Glutamyl-L-cysteine. ATP + L-Glutamate + L-Cysteine <=> ADP + Orthophosphate + gamma-L-Glutamyl-L-cysteine (R00894, EC 6.3.2.2). Catalysed by glutamate---cysteine ligase: egtA (DKG71_37435).
Cys-Gly => Glycine + L-Cysteine. Cys-Gly + H2O <=> L-Cysteine + Glycine (R00899, EC 3.4.11.2). Catalysed by aminopeptidase N: pepN (DKG71_15010).
R-S-Cysteinylglycine => S-Substituted L-cysteine + Glycine. R-S-Cysteinylglycine + H2O <=> S-Substituted L-cysteine + Glycine (R04951, EC 3.4.11.2). Catalysed by aminopeptidase N: pepN.
NADP+ => NADPH. 6-Phospho-D-gluconate + NADP+ <=> D-Ribulose 5-phosphate + CO2 + NADPH + H+ (R01528, EC 1.1.1.44). Catalysed by 6-phosphogluconate dehydrogenase: gnd (DKG71_21245).

The pathway described above: Glutathione metabolism - Streptomyces sp. NEAU-S7GS2
KEGG pathway stne00480
Class: Metabolism > Metabolism of other amino acids
